Methylocystis_sp (SergioBordel/ModelsMethanotrophs): Steroid biosynthesis
Organism: an organism or community that the file does not name
5 reactions and 4 genes.
The model file names no subsystems; reactions are grouped by the subsystem or pathway that their identifiers have in BiGG, VMH, KEGG or MetaCyc, so a group may be only a fragment of its pathway.

- S-Adenosyl-L-methionine + Cycloartenol ⇌ S-Adenosyl-homocysteine + H+ + 24-Methylenecycloartanol in the cytosol_0. rxn07312 (EC 2.1.1.41), encoded by 6666666.293523.peg.4081.
- S-Adenosyl-L-methionine + Zymosterol ⇌ S-Adenosyl-homocysteine + H+ + Fecosterol in the cytosol_0. S-Adenosyl-L-methionine:zymosterol C-methyltransferase (EC 2.1.1.41), encoded by 6666666.293523.peg.4081.
- Squalene 2,3-oxide → Lanosterol in the cytosol_0. (S)-2,3-Epoxysqualene mutase (cyclizing, lanosterol-forming) (EC 5.4.99.7), encoded by 6666666.293523.peg.3022.
- H2O + Cholesterol ester → Carboxylic acid + H+ + Cholesterol in the cytosol_0. cholesterol ester acylhydrolase (EC 3.1.1.13), encoded by 6666666.293523.peg.4107.
- Cycloeucalenol ⇌ Obtusifoliol in the cytosol_0. Cycloeucalenol lyase (cyclopropane-decyclizing) (EC 5.5.1.9), encoded by 6666666.293523.peg.1245.